One subsystem of 1263761.3 (emmamglass/Bacterial_Pathogens_GENRE_Database), a genome-scale metabolic model of Mycoplasmoides pneumoniae 39443: 4 reactions and 3 genes.
The model file names no subsystems; reactions are grouped by the subsystem or pathway that their identifiers have in BiGG, VMH, KEGG or MetaCyc, so a group may be only a fragment of its pathway.
The model names genes by KEGG entries, such as cbra:A6J81_03355. These are probably homologs, not this organism's own genes.

1. Glyoxalase Ii, EC 3.1.2.6
   (R)-S-Lactoylglutathione + H2O <-> D-Lactate + GSH + H+  (cytosol)
   Genes: haxi:HAALTHF_35130n

2. (R)-Lactate Hydro-Lyase, EC 4.2.1.130
   2-Oxopropanal + H2O -> H+ + D-Lactate  (cytosol)
   Genes: cbra:A6J81_03355

3. NTP:pyruvate O2-phosphotransferase, EC 2.7.1.40
   NTP + Pyruvate <-> NDP + Phosphoenolpyruvate + H+  (cytosol)
   Genes: mpn:MPN303

4. Diphosphate:Oxaloacetate Carboxy-Lyase (Transphosphorylating;Phosphoenolpyruvate-Forming), EC 4.1.1.38
   PPi + Oxaloacetate <-> Phosphate + CO2 + Phosphoenolpyruvate  (cytosol)

Genes: haxi:HAALTHF_35130n, cbra:A6J81_03355, mpn:MPN303

Subsystem: Pyruvate metabolism